Cardiolipin Biosynthesis CL(22:5(7Z,10Z,13Z,16Z,19Z)/18:1(9Z)/16:1(9Z)/20:3(11Z,14Z,17Z)) (SMP0322124)

Organism: Mus musculus
Category: Metabolite Pathway / Metabolic

Summary:
Cardiolipin (CL) is an important component of the inner mitochondrial membrane where it constitutes about 20% of the total lipid composition. It is essential for the optimal function of numerous enzymes that are involved in mitochondrial energy metabolism (Wikipedia). Cardiolipin biosynthesis occurs mainly in the mitochondria, but there also exists an alternative synthesis route for CDP-diacylglycerol that takes place in the endoplasmic reticulum. This second route may supplement this pathway. All membrane-localized enzymes are coloured dark green in the image. First, dihydroxyacetone phosphate (or glycerone phosphate) from glycolysis is used by the cytosolic enzyme glycerol-3-phosphate dehydrogenase [NAD(+)] to synthesize sn-glycerol 3-phosphate. Second, the mitochondrial outer membrane enzyme glycerol-3-phosphate acyltransferase esterifies an acyl-group to the sn-1 position of sn-glycerol 3-phosphate to form 1-acyl-sn-glycerol 3-phosphate (lysophosphatidic acid or LPA). Third, the enzyme 1-acyl-sn-glycerol-3-phosphate acyltransferase converts LPA into phosphatidic acid (PA or 1,2-diacyl-sn-glycerol 3-phosphate) by esterifying an acyl-group to the sn-2 position of the glycerol backbone. PA is then transferred to the inner mitochondrial membrane to continue cardiolipin synthesis. Fourth, magnesium-dependent phosphatidate cytidylyltransferase catalyzes the conversion of PA into CDP-diacylglycerol. Fifth, CDP-diacylglycerol--glycerol-3-phosphate 3-phosphatidyltransferase synthesizes phosphatidylglycerophosphate (PGP). Sixth, phosphatidylglycerophosphatase and protein-tyrosine phosphatase dephosphorylates PGP to form phosphatidylglycerol (PG). Last, cardiolipin synthase catalyzes the synthesis of cardiolipin by transferring a phosphatidyl group from a second CDP-diacylglycerol to PG. It requires a divalent metal cation cofactor.

Proteins:
Glycerol-3-phosphate dehydrogenase [NAD(+)], cytoplasmic (Gpd1, P13707); Glycerol-3-phosphate dehydrogenase [NAD(+)], cytoplasmic (Gpd1, Q5DTS5); 1-Acyl-sn-glycerol-3-phosphate acyltransferase epsilon (Agpat5, Q9D1E8); 1-acyl-sn-glycerol-3-phosphate acyltransferase epsilon (Agpat5, Q8CGN6); Phosphatidate cytidylyltransferase 2 (Cds2, Q99L43); Phosphatidate cytidylyltransferase 2 (Cds2, Q6NSU1); CDP-diacylglycerol--glycerol-3-phosphate 3-phosphatidyltransferase, mitochondrial (Pgs1, Q8BHF7); CDP-diacylglycerol--glycerol-3-phosphate 3-phosphatidyltransferase, mitochondrial (Pgs1, Q8R4R7); Phosphatidylglycerophosphatase and protein-tyrosine phosphatase 1 (Ptpmt1, Q66GT5); Phosphatidylglycerophosphatase and protein-tyrosine phosphatase 1 (Ptpmt1, Q9D622); Glycerol-3-phosphate acyltransferase; Cardiolipin synthase

Genes in the diagram:
Gpam, Crls1

Metabolites:
CDP-DG(22:5(7Z,10Z,13Z,16Z,19Z)/18:1(9Z)); Clupanodonoyl-CoA; Coenzyme A; Cytidine monophosphate; Cytidine triphosphate; Dihydroxyacetone phosphate; Glycerol 3-phosphate; Hydrogen Ion; LysoPA(22:5(7Z,10Z,13Z,16Z,19Z)/0:0); NAD; NADH; Oleoyl-CoA; PA(22:5(7Z,10Z,13Z,16Z,19Z)/18:1(9Z)); PG(16:0/16:0); PGP(22:5(7Z,10Z,13Z,16Z,19Z)/18:1(9Z)); Phosphate; Pyrophosphate; Water

Reactions among these elements:
1. Dihydroxyacetone phosphate + NADH => Glycerol 3-phosphate + NAD; enzyme: Glycerol-3-phosphate dehydrogenase [NAD(+)], cytoplasmic (Gpd1)
2. Clupanodonoyl-CoA + Glycerol 3-phosphate => Coenzyme A + LysoPA(22:5(7Z,10Z,13Z,16Z,19Z)/0:0); enzyme: Glycerol-3-phosphate acyltransferase (Gpam)
3. LysoPA(22:5(7Z,10Z,13Z,16Z,19Z)/0:0) + Oleoyl-CoA => PA(22:5(7Z,10Z,13Z,16Z,19Z)/18:1(9Z)) + Coenzyme A; enzyme: 1-Acyl-sn-glycerol-3-phosphate acyltransferase epsilon (Agpat5)
4. Cytidine triphosphate + PA(22:5(7Z,10Z,13Z,16Z,19Z)/18:1(9Z)) => Pyrophosphate + CDP-DG(22:5(7Z,10Z,13Z,16Z,19Z)/18:1(9Z)); enzyme: Phosphatidate cytidylyltransferase 2 (Cds2)
5. CDP-DG(22:5(7Z,10Z,13Z,16Z,19Z)/18:1(9Z)) + Glycerol 3-phosphate => PGP(22:5(7Z,10Z,13Z,16Z,19Z)/18:1(9Z)) + Cytidine monophosphate; enzyme: CDP-diacylglycerol--glycerol-3-phosphate 3-phosphatidyltransferase, mitochondrial (Pgs1)

References:
PMID 3027100, PMID 3755721, PMID 3015943, PMID 1721057, PMID 16682971, PMID 16141072